Lactobacillus curvatus NRIC0822 (Tjmoutinho/Lactobacillus): Glyoxylate and dicarboxylate metabolism
Organism: Latilactobacillus curvatus
5 reactions and 4 genes.
The model file names no subsystems; reactions are grouped by the subsystem or pathway that their identifiers have in BiGG, VMH, KEGG or MetaCyc, so a group may be only a fragment of its pathway.

- NAD + Glycerate ⇌ NADH + H+ + Tartronate semialdehyde in the cytosol. (R)-Glycerate:NAD+ oxidoreductase (EC 1.1.1.60), encoded by 28038_._10_._peg_._1206 or 28038_._10_._peg_._1206.
- NADP + Glycerate ⇌ NADPH + H+ + Tartronate semialdehyde in the cytosol. (R)-Glycerate:NADP+ oxidoreductase (EC 1.1.1.60), encoded by 28038_._10_._peg_._1206 or 28038_._10_._peg_._1206.
- NAD + Glycine + Tetrahydrofolate ⇌ NADH + CO2 + NH3 + 5-10-Methylenetetrahydrofolate in the cytosol. glycine synthase (EC 1.4.4.2, 1.8.1.4, 2.1.2.10), encoded by 28038_._10_._peg_._114.
- H2O + 2-Phosphoglycolate → Phosphate + Glycolate in the cytosol. 2-Phosphoglycolate phosphohydrolase (EC 3.1.3.18), encoded by 28038_._10_._peg_._519.
- H+ + Hydroxypyruvate ⇌ CO2 + Glycolaldehyde in the cytosol. hydroxypyruvate carboxy-lyase (glycolaldehyde-forming) (EC 4.1.1.40), encoded by 28038_._10_._peg_._929.

Genes: 28038_._10_._peg_._1206, 28038_._10_._peg_._114, 28038_._10_._peg_._519, 28038_._10_._peg_._929